AGORA2 Salmonella enterica subsp enterica serovar Agona str 48 E 08: Geraniol degradation
Organism: Salmonella enterica subsp enterica serovar Agona str 48 E 08
4 reactions and 9 genes.

- Geranyl diphosphate + H2O ⇌ (3R)-Linalool + Diphosphate in the cytosol. geranyl-diphosphate diphosphate-lyase [(3R)-linalool-forming], encoded by SA48_RS20765 or WP_000424187.1.
- H2O + NAD+ + trans-Citral ⇌ Geranic acid + 2 H+ + NADH in the cytosol. geranial:NAD+ oxidoreductase, encoded by WP_000799940.1 or WP_001289141.1 or SA48_RS15155.
- 3-Hydroxy-5-methylhex-4-enoyl-CoA + NAD+ ⇌ 5-Methyl-3-oxo-4-hexenoyl-CoA + H+ + NADH in the cytosol. 3-hydroxy-5-methylhex-4-enoyl-CoA:NAD+ oxidoreductase, encoded by SA48_RS24865 or SA48_RS07795.
- 3-Hydroxy-3-(4-methylpent-3-en-1-yl)glutaryl-CoA ⇌ 7-Methyl-3-oxo-6-octenoyl-CoA + Acetate in the cytosol. 3-hydroxy-3-(4-methylpent-3-en-1-yl)glutaryl-CoA acetate-lyase, encoded by SA48_RS17805 or WP_001029668.1.